Metabolic pathways - Mycobacterium canettii CIPT 140070017 (part 1 of 8)
KEGG pathway mcz01100
Organism: Mycobacterium canettii CIPT 140070017 (Prokaryotes > Bacteria > Actinomycetota > Mycobacterium)
The steps and any description are KEGG's general ones. This genome's genes are matched to them by orthology.
Class: Pathway map

Fatty acid biosynthesis, elongation (module M00083, complete in this genome):
Step 1: Acetyl-[acyl-carrier protein] + Malonyl-[acyl-carrier protein] <=> Acetoacetyl-[acp]. Acetyl-[acyl-carrier protein] + Malonyl-[acyl-carrier protein] <=> Acetoacetyl-[acp] + CO2 + Acyl-carrier protein (R04355, EC 2.3.1.-). Catalysed by fatty acid synthase, bacteria type: fas (BN45_50912).
Step 2: Acetoacetyl-[acp] <=> (3R)-3-Hydroxybutanoyl-[acyl-carrier protein]. (3R)-3-Hydroxybutanoyl-[acyl-carrier protein] + NADP+ <=> Acetoacetyl-[acp] + NADPH + H+ (R04533, EC 1.1.1.100, 2.3.1.-). Catalysed by 3-oxoacyl-[acyl-carrier protein] reductase: fabG (BN45_10266), fabG (BN45_30434); fatty acid synthase, bacteria type: fas.
Step 3: (3R)-3-Hydroxybutanoyl-[acyl-carrier protein] <=> But-2-enoyl-[acyl-carrier protein]. (3R)-3-Hydroxybutanoyl-[acyl-carrier protein] <=> But-2-enoyl-[acyl-carrier protein] + H2O (R04428, EC 2.3.1.-). Catalysed by fatty acid synthase, bacteria type: fas.
Step 4: But-2-enoyl-[acyl-carrier protein] <=> Butyryl-[acp]. Butyryl-[acp] + NAD+ <=> But-2-enoyl-[acyl-carrier protein] + NADH + H+ (R04429, EC 2.3.1.-). Catalysed by fatty acid synthase, bacteria type: fas.
Step 5: Butyryl-[acp] + Malonyl-[acyl-carrier protein] <=> 3-Oxohexanoyl-[acp]. Butyryl-[acp] + Malonyl-[acyl-carrier protein] <=> 3-Oxohexanoyl-[acp] + CO2 + Acyl-carrier protein (R04952, EC 2.3.1.-). Catalysed by fatty acid synthase, bacteria type: fas.
Step 6: 3-Oxohexanoyl-[acp] <=> (3R)-3-Hydroxyhexanoyl-[acyl-carrier protein]. (3R)-3-Hydroxyhexanoyl-[acyl-carrier protein] + NADP+ <=> 3-Oxohexanoyl-[acp] + NADPH + H+ (R04953, EC 1.1.1.100, 2.3.1.-). Catalysed by 3-oxoacyl-[acyl-carrier protein] reductase: fabG; fatty acid synthase, bacteria type: fas.
Step 7: (3R)-3-Hydroxyhexanoyl-[acyl-carrier protein] <=> trans-Hex-2-enoyl-[acp]. (3R)-3-Hydroxyhexanoyl-[acyl-carrier protein] <=> trans-Hex-2-enoyl-[acp] + H2O (R04954, EC 2.3.1.-). Catalysed by fatty acid synthase, bacteria type: fas.
Step 8: trans-Hex-2-enoyl-[acp] <=> Hexanoyl-[acp]. Hexanoyl-[acp] + NAD+ <=> trans-Hex-2-enoyl-[acp] + NADH + H+ (R04955, EC 2.3.1.-). Catalysed by fatty acid synthase, bacteria type: fas.
Step 9: Hexanoyl-[acp] + Malonyl-[acyl-carrier protein] <=> 3-Oxooctanoyl-[acp]. Hexanoyl-[acp] + Malonyl-[acyl-carrier protein] <=> 3-Oxooctanoyl-[acp] + CO2 + Acyl-carrier protein (R04957, EC 2.3.1.-). Catalysed by fatty acid synthase, bacteria type: fas.
Step 10: 3-Oxooctanoyl-[acp] <=> (3R)-3-Hydroxyoctanoyl-[acyl-carrier protein]. (3R)-3-Hydroxyoctanoyl-[acyl-carrier protein] + NADP+ <=> 3-Oxooctanoyl-[acp] + NADPH + H+ (R04536, EC 1.1.1.100, 2.3.1.-). Catalysed by 3-oxoacyl-[acyl-carrier protein] reductase: fabG; fatty acid synthase, bacteria type: fas.
Step 11: (3R)-3-Hydroxyoctanoyl-[acyl-carrier protein] <=> trans-Oct-2-enoyl-[acp]. (3R)-3-Hydroxyoctanoyl-[acyl-carrier protein] <=> trans-Oct-2-enoyl-[acp] + H2O (R04537, EC 2.3.1.-). Catalysed by fatty acid synthase, bacteria type: fas.
Step 12: trans-Oct-2-enoyl-[acp] <=> Octanoyl-[acp]. Octanoyl-[acp] + NAD+ <=> trans-Oct-2-enoyl-[acp] + NADH + H+ (R04958, EC 2.3.1.-). Catalysed by fatty acid synthase, bacteria type: fas.
Step 13: Octanoyl-[acp] + Malonyl-[acyl-carrier protein] <=> 3-Oxodecanoyl-[acp]. Octanoyl-[acp] + Malonyl-[acyl-carrier protein] <=> 3-Oxodecanoyl-[acp] + CO2 + Acyl-carrier protein (R04960, EC 2.3.1.-). Catalysed by fatty acid synthase, bacteria type: fas.
Step 14: 3-Oxodecanoyl-[acp] <=> (3R)-3-Hydroxydecanoyl-[acyl-carrier protein]. (3R)-3-Hydroxydecanoyl-[acyl-carrier protein] + NADP+ <=> 3-Oxodecanoyl-[acp] + NADPH (R04534, EC 1.1.1.100, 2.3.1.-). Catalysed by 3-oxoacyl-[acyl-carrier protein] reductase: fabG; fatty acid synthase, bacteria type: fas.
Step 15: (3R)-3-Hydroxydecanoyl-[acyl-carrier protein] <=> trans-Dec-2-enoyl-[acp]. (3R)-3-Hydroxydecanoyl-[acyl-carrier protein] <=> trans-Dec-2-enoyl-[acp] + H2O (R04535, EC 2.3.1.-). Catalysed by fatty acid synthase, bacteria type: fas.
Step 16: trans-Dec-2-enoyl-[acp] <=> Decanoyl-[acp]. Decanoyl-[acp] + NAD+ <=> trans-Dec-2-enoyl-[acp] + NADH + H+ (R04961, EC 2.3.1.-). Catalysed by fatty acid synthase, bacteria type: fas.
Step 17: Decanoyl-[acp] + Malonyl-[acyl-carrier protein] <=> 3-Oxododecanoyl-[acp]. Decanoyl-[acp] + Malonyl-[acyl-carrier protein] <=> 3-Oxododecanoyl-[acp] + CO2 + Acyl-carrier protein (R04963, EC 2.3.1.-). Catalysed by fatty acid synthase, bacteria type: fas.
Step 18: 3-Oxododecanoyl-[acp] <=> (3R)-3-Hydroxydodecanoyl-[acyl-carrier protein]. (3R)-3-Hydroxydodecanoyl-[acyl-carrier protein] + NADP+ <=> 3-Oxododecanoyl-[acp] + NADPH + H+ (R04964, EC 1.1.1.100, 2.3.1.-). Catalysed by 3-oxoacyl-[acyl-carrier protein] reductase: fabG; fatty acid synthase, bacteria type: fas.
Step 19: (3R)-3-Hydroxydodecanoyl-[acyl-carrier protein] <=> trans-Dodec-2-enoyl-[acp]. (3R)-3-Hydroxydodecanoyl-[acyl-carrier protein] <=> trans-Dodec-2-enoyl-[acp] + H2O (R04965, EC 2.3.1.-). Catalysed by fatty acid synthase, bacteria type: fas.
Step 20: trans-Dodec-2-enoyl-[acp] <=> Dodecanoyl-[acyl-carrier protein]. Dodecanoyl-[acyl-carrier protein] + NAD+ <=> trans-Dodec-2-enoyl-[acp] + NADH + H+ (R04724, EC 2.3.1.-). Catalysed by fatty acid synthase, bacteria type: fas.
Step 21: Dodecanoyl-[acyl-carrier protein] + Malonyl-[acyl-carrier protein] <=> 3-Oxotetradecanoyl-[acp]. Dodecanoyl-[acyl-carrier protein] + Malonyl-[acyl-carrier protein] <=> 3-Oxotetradecanoyl-[acp] + CO2 + Acyl-carrier protein (R04726, EC 2.3.1.-). Catalysed by fatty acid synthase, bacteria type: fas.
Step 22: 3-Oxotetradecanoyl-[acp] <=> (3R)-3-Hydroxytetradecanoyl-[acyl-carrier protein]. (3R)-3-Hydroxytetradecanoyl-[acyl-carrier protein] + NADP+ <=> 3-Oxotetradecanoyl-[acp] + NADPH + H+ (R04566, EC 1.1.1.100, 2.3.1.-). Catalysed by 3-oxoacyl-[acyl-carrier protein] reductase: fabG; fatty acid synthase, bacteria type: fas.
Step 23: (3R)-3-Hydroxytetradecanoyl-[acyl-carrier protein] <=> trans-Tetradec-2-enoyl-[acp]. (3R)-3-Hydroxytetradecanoyl-[acyl-carrier protein] <=> trans-Tetradec-2-enoyl-[acp] + H2O (R04568, EC 2.3.1.-). Catalysed by fatty acid synthase, bacteria type: fas.
Step 24: trans-Tetradec-2-enoyl-[acp] <=> Tetradecanoyl-[acp]. Tetradecanoyl-[acp] + NAD+ <=> trans-Tetradec-2-enoyl-[acp] + NADH + H+ (R04966, EC 2.3.1.-). Catalysed by fatty acid synthase, bacteria type: fas.
Step 25: Tetradecanoyl-[acp] + Malonyl-[acyl-carrier protein] <=> 3-Oxohexadecanoyl-[acp]. Tetradecanoyl-[acp] + Malonyl-[acyl-carrier protein] <=> 3-Oxohexadecanoyl-[acp] + CO2 + Acyl-carrier protein (R04968, EC 2.3.1.-). Catalysed by fatty acid synthase, bacteria type: fas.
Step 26: 3-Oxohexadecanoyl-[acp] <=> (3R)-3-Hydroxypalmitoyl-[acyl-carrier protein]. (3R)-3-Hydroxypalmitoyl-[acyl-carrier protein] + NADP+ <=> 3-Oxohexadecanoyl-[acp] + NADPH + H+ (R04543, EC 1.1.1.100, 2.3.1.-). Catalysed by 3-oxoacyl-[acyl-carrier protein] reductase: fabG; fatty acid synthase, bacteria type: fas.
Step 27: (3R)-3-Hydroxypalmitoyl-[acyl-carrier protein] <=> trans-Hexadec-2-enoyl-[acp]. (3R)-3-Hydroxypalmitoyl-[acyl-carrier protein] <=> trans-Hexadec-2-enoyl-[acp] + H2O (R04544, EC 2.3.1.-). Catalysed by fatty acid synthase, bacteria type: fas.
Step 28: trans-Hexadec-2-enoyl-[acp] <=> Hexadecanoyl-[acp]. Hexadecanoyl-[acp] + NAD+ <=> trans-Hexadec-2-enoyl-[acp] + NADH + H+ (R04969, EC 2.3.1.-). Catalysed by fatty acid synthase, bacteria type: fas.

beta-Oxidation (module M00087, complete in this genome):
Step 1: Palmitoyl-CoA <=> trans-Hexadec-2-enoyl-CoA. Palmitoyl-CoA + FAD <=> trans-Hexadec-2-enoyl-CoA + FADH2 (R01279, EC 1.3.8.7, 1.3.8.8). Catalysed by acyl-CoA dehydrogenase: fadE (BN45_10148), fadE (BN45_10172), fadE (BN45_10254), fadE (BN45_20284), fadE (BN45_60146); long-chain-acyl-CoA dehydrogenase: fadE (BN45_51104).
Step 2: trans-Hexadec-2-enoyl-CoA <=> (S)-3-Hydroxyhexadecanoyl-CoA. (S)-3-Hydroxyhexadecanoyl-CoA <=> trans-Hexadec-2-enoyl-CoA + H2O (R04738, EC 4.2.1.17). Catalysed by enoyl-CoA hydratase: echA (BN45_30109), echA (BN45_30570), echA (BN45_50869), echA (BN45_60020); 3-hydroxyacyl-CoA dehydrogenase / enoyl-CoA hydratase / 3-hydroxybutyryl-CoA epimerase: fadB (BN45_20151).
Step 3: (S)-3-Hydroxyhexadecanoyl-CoA <=> 3-Oxopalmitoyl-CoA. (S)-3-Hydroxyhexadecanoyl-CoA + NAD+ <=> 3-Oxopalmitoyl-CoA + NADH + H+ (R04737, EC 1.1.1.35). Catalysed by 3-hydroxyacyl-CoA dehydrogenase / enoyl-CoA hydratase / 3-hydroxybutyryl-CoA epimerase: fadB.
Step 4: 3-Oxopalmitoyl-CoA <=> Tetradecanoyl-CoA + Acetyl-CoA. Tetradecanoyl-CoA + Acetyl-CoA <=> CoA + 3-Oxopalmitoyl-CoA (R03991, EC 2.3.1.16). Catalysed by acetyl-CoA acyltransferase: fadA (BN45_100041), fadA (BN45_100051), ltp (BN45_51178).
Step 5: Tetradecanoyl-CoA <=> trans-Tetradec-2-enoyl-CoA. Tetradecanoyl-CoA + FAD <=> trans-Tetradec-2-enoyl-CoA + FADH2 (R03990, EC 1.3.8.7, 1.3.8.8). Catalysed by acyl-CoA dehydrogenase: fadE; long-chain-acyl-CoA dehydrogenase: fadE.
Step 6: trans-Tetradec-2-enoyl-CoA <=> (S)-3-Hydroxytetradecanoyl-CoA. (S)-3-Hydroxytetradecanoyl-CoA <=> trans-Tetradec-2-enoyl-CoA + H2O (R04740, EC 4.2.1.17). Catalysed by enoyl-CoA hydratase: echA; 3-hydroxyacyl-CoA dehydrogenase / enoyl-CoA hydratase / 3-hydroxybutyryl-CoA epimerase: fadB.
Step 7: (S)-3-Hydroxytetradecanoyl-CoA <=> 3-Oxotetradecanoyl-CoA. (S)-3-Hydroxytetradecanoyl-CoA + NAD+ <=> 3-Oxotetradecanoyl-CoA + NADH (R04739, EC 1.1.1.35). Catalysed by 3-hydroxyacyl-CoA dehydrogenase / enoyl-CoA hydratase / 3-hydroxybutyryl-CoA epimerase: fadB.
Step 8: 3-Oxotetradecanoyl-CoA <=> Lauroyl-CoA + Acetyl-CoA. Lauroyl-CoA + Acetyl-CoA <=> CoA + 3-Oxotetradecanoyl-CoA (R03858, EC 2.3.1.16). Catalysed by acetyl-CoA acyltransferase: fadA, ltp.
Step 9: Lauroyl-CoA <=> 2-trans-Dodecenoyl-CoA. Lauroyl-CoA + FAD <=> 2-trans-Dodecenoyl-CoA + FADH2 (R03857, EC 1.3.8.7, 1.3.8.8). Catalysed by acyl-CoA dehydrogenase: fadE; long-chain-acyl-CoA dehydrogenase: fadE.
Step 10: 2-trans-Dodecenoyl-CoA <=> (S)-3-Hydroxydodecanoyl-CoA. (S)-3-Hydroxydodecanoyl-CoA <=> 2-trans-Dodecenoyl-CoA + H2O (R04170, EC 4.2.1.17). Catalysed by enoyl-CoA hydratase: echA; 3-hydroxyacyl-CoA dehydrogenase / enoyl-CoA hydratase / 3-hydroxybutyryl-CoA epimerase: fadB.
Step 11: (S)-3-Hydroxydodecanoyl-CoA <=> 3-Oxododecanoyl-CoA. (S)-3-Hydroxydodecanoyl-CoA + NAD+ <=> 3-Oxododecanoyl-CoA + NADH + H+ (R04741, EC 1.1.1.35). Catalysed by 3-hydroxyacyl-CoA dehydrogenase / enoyl-CoA hydratase / 3-hydroxybutyryl-CoA epimerase: fadB.
Step 12: 3-Oxododecanoyl-CoA <=> Decanoyl-CoA + Acetyl-CoA. Decanoyl-CoA + Acetyl-CoA <=> CoA + 3-Oxododecanoyl-CoA (R04742, EC 2.3.1.16). Catalysed by acetyl-CoA acyltransferase: fadA, ltp.
Step 13: Decanoyl-CoA <=> trans-Dec-2-enoyl-CoA. Decanoyl-CoA + FAD <=> trans-Dec-2-enoyl-CoA + FADH2 (R04754, EC 1.3.8.7, 1.3.8.8). Catalysed by acyl-CoA dehydrogenase: fadE; long-chain-acyl-CoA dehydrogenase: fadE.
Step 14: trans-Dec-2-enoyl-CoA <=> (S)-Hydroxydecanoyl-CoA. (S)-Hydroxydecanoyl-CoA <=> trans-Dec-2-enoyl-CoA + H2O (R04744, EC 4.2.1.17). Catalysed by enoyl-CoA hydratase: echA; 3-hydroxyacyl-CoA dehydrogenase / enoyl-CoA hydratase / 3-hydroxybutyryl-CoA epimerase: fadB.
Step 15: (S)-Hydroxydecanoyl-CoA <=> 3-Oxodecanoyl-CoA. Reaction R04743. No gene is listed for this step.
Step 16: 3-Oxodecanoyl-CoA <=> Octanoyl-CoA + Acetyl-CoA. Octanoyl-CoA + Acetyl-CoA <=> CoA + 3-Oxodecanoyl-CoA (R03778, EC 2.3.1.16). Catalysed by acetyl-CoA acyltransferase: fadA, ltp.
Step 17: Octanoyl-CoA <=> trans-Oct-2-enoyl-CoA. Octanoyl-CoA + FAD <=> trans-Oct-2-enoyl-CoA + FADH2 (R03777, EC 1.3.8.7, 1.3.8.8). Catalysed by acyl-CoA dehydrogenase: fadE; long-chain-acyl-CoA dehydrogenase: fadE.
Step 18: trans-Oct-2-enoyl-CoA <=> (S)-3-Hydroxyoctanoyl-CoA. (S)-3-Hydroxyoctanoyl-CoA <=> trans-Oct-2-enoyl-CoA + H2O (R04746, EC 4.2.1.17). Catalysed by enoyl-CoA hydratase: echA; 3-hydroxyacyl-CoA dehydrogenase / enoyl-CoA hydratase / 3-hydroxybutyryl-CoA epimerase: fadB.
Step 19: (S)-3-Hydroxyoctanoyl-CoA <=> 3-Oxooctanoyl-CoA. (S)-3-Hydroxyoctanoyl-CoA + NAD+ <=> 3-Oxooctanoyl-CoA + NADH + H+ (R04745, EC 1.1.1.35). Catalysed by 3-hydroxyacyl-CoA dehydrogenase / enoyl-CoA hydratase / 3-hydroxybutyryl-CoA epimerase: fadB.
Step 20: 3-Oxooctanoyl-CoA <=> Hexanoyl-CoA + Acetyl-CoA. Hexanoyl-CoA + Acetyl-CoA <=> CoA + 3-Oxooctanoyl-CoA (R04747, EC 2.3.1.16). Catalysed by acetyl-CoA acyltransferase: fadA, ltp.
Step 21: Hexanoyl-CoA <=> trans-Hex-2-enoyl-CoA. Hexanoyl-CoA + FAD <=> trans-Hex-2-enoyl-CoA + FADH2 (R04751, EC 1.3.8.7, 1.3.8.8). Catalysed by acyl-CoA dehydrogenase: fadE; long-chain-acyl-CoA dehydrogenase: fadE.
Step 22: trans-Hex-2-enoyl-CoA <=> (S)-Hydroxyhexanoyl-CoA. (S)-Hydroxyhexanoyl-CoA <=> trans-Hex-2-enoyl-CoA + H2O (R04749, EC 4.2.1.17). Catalysed by enoyl-CoA hydratase: echA; 3-hydroxyacyl-CoA dehydrogenase / enoyl-CoA hydratase / 3-hydroxybutyryl-CoA epimerase: fadB.
Step 23: (S)-Hydroxyhexanoyl-CoA <=> 3-Oxohexanoyl-CoA. (S)-Hydroxyhexanoyl-CoA + NAD+ <=> 3-Oxohexanoyl-CoA + NADH + H+ (R04748, EC 1.1.1.35). Catalysed by 3-hydroxyacyl-CoA dehydrogenase / enoyl-CoA hydratase / 3-hydroxybutyryl-CoA epimerase: fadB.
Step 24: 3-Oxohexanoyl-CoA <=> Butanoyl-CoA + Acetyl-CoA. Acetyl-CoA + Butanoyl-CoA <=> CoA + 3-Oxohexanoyl-CoA (R01177, EC 2.3.1.16, 2.3.1.9). Catalysed by acetyl-CoA C-acetyltransferase: ltp (BN45_100014), fadA, fadA (BN45_10267), fadA (BN45_20150), BN45_20211, fadA (BN45_30114), fadA (BN45_30404), BN45_50132; acetyl-CoA acyltransferase: fadA, ltp.
Step 25: Butanoyl-CoA <=> Crotonoyl-CoA. Butanoyl-CoA + FAD <=> FADH2 + Crotonoyl-CoA (R01175, EC 1.3.8.7). Catalysed by acyl-CoA dehydrogenase: fadE.
Step 26: Crotonoyl-CoA <=> (S)-3-Hydroxybutanoyl-CoA. (S)-3-Hydroxybutanoyl-CoA <=> Crotonoyl-CoA + H2O (R03026, EC 4.2.1.17). Catalysed by enoyl-CoA hydratase: echA; 3-hydroxyacyl-CoA dehydrogenase / enoyl-CoA hydratase / 3-hydroxybutyryl-CoA epimerase: fadB.
Step 27: (S)-3-Hydroxybutanoyl-CoA <=> Acetoacetyl-CoA. (S)-3-Hydroxybutanoyl-CoA + NAD+ <=> Acetoacetyl-CoA + NADH + H+ (R01975, EC 1.1.1.35). Catalysed by 3-hydroxyacyl-CoA dehydrogenase / enoyl-CoA hydratase / 3-hydroxybutyryl-CoA epimerase: fadB.
Step 28: Acetoacetyl-CoA <=> Acetyl-CoA. 2 Acetyl-CoA <=> CoA + Acetoacetyl-CoA (R00238, EC 2.3.1.16, 2.3.1.9). Catalysed by acetyl-CoA C-acetyltransferase: ltp, fadA, BN45_20211, BN45_50132; acetyl-CoA acyltransferase: fadA, ltp.

Meromycolic acid biosynthesis, initiation and elongation FAS II (KasA and KasB) (module M00886, complete in this genome):
Step 1: Acetyl-CoA <=> Malonyl-CoA. ATP + Acetyl-CoA + HCO3- <=> ADP + Orthophosphate + Malonyl-CoA (R00742, EC 6.4.1.2). Catalysed by acetyl-CoA carboxylase biotin carboxyl carrier protein: TB7 (BN45_60247); acetyl-CoA/propionyl-CoA/long-chain acyl-CoA carboxylase, biotin carboxylase, biotin carboxyl carrier protein: accA (BN45_60323); acetyl-CoA/propionyl-CoA carboxylase carboxyl transferase subunit: accD (BN45_50579).
Step 2: Malonyl-CoA + Acyl-carrier protein <=> Malonyl-[acyl-carrier protein]. Malonyl-CoA + Acyl-carrier protein <=> CoA + Malonyl-[acyl-carrier protein] (R01626, EC 2.3.1.39, 2.3.1.-). Catalysed by [acyl-carrier-protein] S-malonyltransferase: fabD (BN45_10743), fabD (BN45_50575); fatty acid synthase, bacteria type: fas.
Step 3: Long-chain acyl-CoA + Malonyl-[acyl-carrier protein] => Long-chain 3-oxoacyl-[acyl-carrier protein]. Long-chain acyl-CoA + Malonyl-[acyl-carrier protein] <=> Long-chain 3-oxoacyl-[acyl-carrier protein] + CoA + CO2 (R13257, EC 2.3.1.301). Catalysed by mycobacterial beta-ketoacyl-[acyl-carrier protein] synthase III: fabH (BN45_10598).
Step 4: From the product of step 2: Long-chain acyl-[acyl-carrier protein] + Malonyl-[acyl-carrier protein] => Long-chain 3-oxoacyl-[acyl-carrier protein]. Long-chain acyl-[acyl-carrier protein] + Malonyl-[acyl-carrier protein] <=> Long-chain 3-oxoacyl-[acyl-carrier protein] + CO2 + Acyl-carrier protein (R13258, EC 2.3.1.293). Catalysed by meromycolic acid 3-oxoacyl-[acyl-carrier protein] synthase I: kasA (BN45_50577).
Step 5: Long-chain 3-oxoacyl-[acyl-carrier protein] => Long-chain (3R)-3-hydroxyacyl-[acyl-carrier protein]. Long-chain (3R)-3-hydroxyacyl-[acyl-carrier protein] + NADP+ <=> Long-chain 3-oxoacyl-[acyl-carrier protein] + NADPH + H+ (R13259, EC 1.1.1.-). Catalysed by meromycolic acid 3-oxoacyl-[acyl-carrier protein] reductase: fabG (BN45_30582).
Step 6: Long-chain (3R)-3-hydroxyacyl-[acyl-carrier protein] => Long-chain trans-2-enoyl-[acyl-carrier protein]. Long-chain (3R)-3-hydroxyacyl-[acyl-carrier protein] <=> Long-chain trans-2-enoyl-[acyl-carrier protein] + H2O (R13260, EC 4.2.1.-). Catalysed by meromycolic acid (3R)-3-hydroxyacyl-[acyl-carrier protein] dehydratase HadA: BN45_10729; meromycolic acid (3R)-3-hydroxyacyl-[acyl-carrier protein] dehydratase HadB: BN45_10730.
Step 7: Long-chain trans-2-enoyl-[acyl-carrier protein] => Long-chain acyl-[acyl-carrier protein]. Long-chain acyl-[acyl-carrier protein] + NAD+ <=> Long-chain trans-2-enoyl-[acyl-carrier protein] + NADH + H+ (R13261, EC 1.3.1.118). Catalysed by meromycolic acid enoyl-[acyl-carrier protein] reductase: inhA (BN45_30583).
Step 8: From the product of step 2: Very-long-chain acyl-[acyl-carrier protein] + Malonyl-[acyl-carrier protein] => Very-long-chain 3-oxoacyl-[acyl-carrier protein]. Very-long-chain acyl-[acyl-carrier protein] + Malonyl-[acyl-carrier protein] <=> Very-long-chain 3-oxoacyl-[acyl-carrier protein] + CO2 + Acyl-carrier protein (R13262, EC 2.3.1.293). Catalysed by meromycolic acid 3-oxoacyl-[acyl-carrier protein] synthase I: kasA.
Step 9: Very-long-chain 3-oxoacyl-[acyl-carrier protein] => Very-long-chain (3R)-3-hydroxyacyl-[acyl-carrier protein]. Very-long-chain (3R)-3-hydroxyacyl-[acyl-carrier protein] + NADP+ <=> Very-long-chain 3-oxoacyl-[acyl-carrier protein] + NADPH + H+ (R13263, EC 1.1.1.-). Catalysed by meromycolic acid 3-oxoacyl-[acyl-carrier protein] reductase: fabG.
Step 10: Very-long-chain (3R)-3-hydroxyacyl-[acyl-carrier protein] => Very-long-chain trans-2-enoyl-[acyl-carrier protein]. Very-long-chain (3R)-3-hydroxyacyl-[acyl-carrier protein] <=> Very-long-chain trans-2-enoyl-[acyl-carrier protein] + H2O (R13264, EC 4.2.1.-). Catalysed by meromycolic acid (3R)-3-hydroxyacyl-[acyl-carrier protein] dehydratase HadA: BN45_10729; meromycolic acid (3R)-3-hydroxyacyl-[acyl-carrier protein] dehydratase HadB: BN45_10730.
Step 11: Very-long-chain trans-2-enoyl-[acyl-carrier protein] => Very-long-chain acyl-[acyl-carrier protein]. Very-long-chain acyl-[acyl-carrier protein] + NAD+ <=> Very-long-chain trans-2-enoyl-[acyl-carrier protein] + NADH + H+ (R13265, EC 1.3.1.118). Catalysed by meromycolic acid enoyl-[acyl-carrier protein] reductase: inhA.
Step 12: From the product of step 2: Ultra-long-chain mono-unsaturated acyl-[acyl-carrier protein] + Malonyl-[acyl-carrier protein] <=> Ultra-long-chain mono-unsaturated 3-oxo-fatty acyl-[acyl-carrier protein]. Ultra-long-chain mono-unsaturated acyl-[acyl-carrier protein] + Malonyl-[acyl-carrier protein] <=> Ultra-long-chain mono-unsaturated 3-oxo-fatty acyl-[acyl-carrier protein] + CO2 + Acyl-carrier protein (R13266, EC 2.3.1.293). Catalysed by meromycolic acid 3-oxoacyl-[acyl-carrier protein] synthase I: kasA.
Step 13: Ultra-long-chain mono-unsaturated 3-oxo-fatty acyl-[acyl-carrier protein] <=> Ultra-long-chain mono-unsaturated (3R)-3-hydroxyacyl-[acyl-carrier protein]. Ultra-long-chain mono-unsaturated (3R)-3-hydroxyacyl-[acyl-carrier protein] + NADP+ <=> Ultra-long-chain mono-unsaturated 3-oxo-fatty acyl-[acyl-carrier protein] + NADPH + H+ (R13267, EC 1.1.1.-). Catalysed by meromycolic acid 3-oxoacyl-[acyl-carrier protein] reductase: fabG.
Step 14: Ultra-long-chain mono-unsaturated (3R)-3-hydroxyacyl-[acyl-carrier protein] <=> Ultra-long-chain mono-unsaturated trans-2-enoyl-[acyl-carrier protein]. Ultra-long-chain mono-unsaturated (3R)-3-hydroxyacyl-[acyl-carrier protein] <=> Ultra-long-chain mono-unsaturated trans-2-enoyl-[acyl-carrier protein] + H2O (R13268, EC 4.2.1.-). Catalysed by meromycolic acid (3R)-3-hydroxyacyl-[acyl-carrier protein] dehydratase HadA: BN45_10729; meromycolic acid (3R)-3-hydroxyacyl-[acyl-carrier protein] dehydratase HadB: BN45_10730.
Step 15: Ultra-long-chain mono-unsaturated trans-2-enoyl-[acyl-carrier protein] <=> Ultra-long-chain mono-unsaturated acyl-[acyl-carrier protein]. Ultra-long-chain mono-unsaturated acyl-[acyl-carrier protein] + NAD+ <=> Ultra-long-chain mono-unsaturated trans-2-enoyl-[acyl-carrier protein] + NADH + H+ (R13269, EC 1.3.1.118). Catalysed by meromycolic acid enoyl-[acyl-carrier protein] reductase: inhA.
Step 16: From the product of step 2: Ultra-long-chain di-unsaturated acyl-[acyl-carrier protein] + Malonyl-[acyl-carrier protein] <=> Ultra-long-chain di-unsaturated 3-oxo-fatty acyl-[acyl-carrier protein]. Ultra-long-chain di-unsaturated acyl-[acyl-carrier protein] + Malonyl-[acyl-carrier protein] <=> Ultra-long-chain di-unsaturated 3-oxo-fatty acyl-[acyl-carrier protein] + CO2 + Acyl-carrier protein (R13270, EC 2.3.1.294). Catalysed by meromycolic acid 3-oxoacyl-[acyl-carrier protein] synthase II: kasB (BN45_50578).
Step 17: Ultra-long-chain di-unsaturated 3-oxo-fatty acyl-[acyl-carrier protein] <=> Ultra-long-chain di-unsaturated (3R)-3-hydroxyacyl-[acyl-carrier protein]. Ultra-long-chain di-unsaturated (3R)-3-hydroxyacyl-[acyl-carrier protein] + NADP+ <=> Ultra-long-chain di-unsaturated 3-oxo-fatty acyl-[acyl-carrier protein] + NADPH + H+ (R13271, EC 1.1.1.-). Catalysed by meromycolic acid 3-oxoacyl-[acyl-carrier protein] reductase: fabG.
Step 18: Ultra-long-chain di-unsaturated (3R)-3-hydroxyacyl-[acyl-carrier protein] <=> Ultra-long-chain di-unsaturated trans-2-enoyl-[acyl-carrier protein]. Ultra-long-chain di-unsaturated (3R)-3-hydroxyacyl-[acyl-carrier protein] <=> Ultra-long-chain di-unsaturated trans-2-enoyl-[acyl-carrier protein] + H2O (R13272, EC 4.2.1.-). Catalysed by meromycolic acid (3R)-3-hydroxyacyl-[acyl-carrier protein] dehydratase HadB: BN45_10730; meromycolic acid (3R)-3-hydroxyacyl-[acyl-carrier protein] dehydratase HadC: BN45_10731; meromycolic acid (3R)-3-hydroxyacyl-[acyl-carrier protein] dehydratase HadD: BN45_10558.
Step 19: Ultra-long-chain di-unsaturated trans-2-enoyl-[acyl-carrier protein] <=> Ultra-long-chain di-unsaturated acyl-[acyl-carrier protein]. Ultra-long-chain di-unsaturated acyl-[acyl-carrier protein] + NAD+ <=> Ultra-long-chain di-unsaturated trans-2-enoyl-[acyl-carrier protein] + NADH + H+ (R13273, EC 1.3.1.118). Catalysed by meromycolic acid enoyl-[acyl-carrier protein] reductase: inhA.

Citrate cycle (TCA cycle, Krebs cycle) (module M00009, complete in this genome):
Step 1: Acetyl-CoA + Oxaloacetate <=> Citrate. Citrate + CoA <=> Acetyl-CoA + H2O + Oxaloacetate (R00351, EC 2.3.3.1, 2.3.3.5). Catalysed by citrate synthase: citA (BN45_20181), gltA (BN45_20188); 2-methylcitrate synthase: gltA (BN45_30181).
Step 2: Citrate <=> Isocitrate. Citrate <=> cis-Aconitate + H2O (R01325, EC 4.2.1.3). Catalysed by aconitate hydratase A / 2-methylisocitrate dehydratase: acnA (BN45_30574). Then: Isocitrate <=> cis-Aconitate + H2O (R01900, EC 4.2.1.3). Catalysed by aconitate hydratase A / 2-methylisocitrate dehydratase: acnA. Alternatively: Citrate <=> Isocitrate (R01324, EC 4.2.1.3). Catalysed by aconitate hydratase A / 2-methylisocitrate dehydratase: acnA.
Step 3: Isocitrate <=> 2-Oxoglutarate. Isocitrate + NADP+ <=> Oxalosuccinate + NADPH + H+ (R01899, EC 1.1.1.42). Catalysed by isocitrate dehydrogenase: icd (BN45_10078), icd (BN45_60383). Then: Oxalosuccinate <=> 2-Oxoglutarate + CO2 (R00268, EC 1.1.1.42). Catalysed by isocitrate dehydrogenase: icd. Alternatively: Isocitrate + NADP+ <=> 2-Oxoglutarate + CO2 + NADPH + H+ (R00267, EC 1.1.1.42). Catalysed by isocitrate dehydrogenase: icd.
Step 4: 2-Oxoglutarate + Enzyme N6-(lipoyl)lysine => [Dihydrolipoyllysine-residue succinyltransferase] S-succinyldihydrolipoyllysine. 2-Oxoglutarate + Thiamin diphosphate <=> 3-Carboxy-1-hydroxypropyl-ThPP + CO2 (R00621, EC 1.2.4.2). Catalysed by multifunctional 2-oxoglutarate metabolism enzyme: kgd (BN45_30312). Then: 3-Carboxy-1-hydroxypropyl-ThPP + Enzyme N6-(lipoyl)lysine <=> [Dihydrolipoyllysine-residue succinyltransferase] S-succinyldihydrolipoyllysine + Thiamin diphosphate (R03316, EC 1.2.4.2). Catalysed by multifunctional 2-oxoglutarate metabolism enzyme: kgd. Alternatively: 2-Oxoglutarate + Enzyme N6-(lipoyl)lysine <=> [Dihydrolipoyllysine-residue succinyltransferase] S-succinyldihydrolipoyllysine + CO2 (R01700, EC 1.2.4.2). Catalysed by multifunctional 2-oxoglutarate metabolism enzyme: kgd.
Step 5: [Dihydrolipoyllysine-residue succinyltransferase] S-succinyldihydrolipoyllysine => Succinyl-CoA + Enzyme N6-(dihydrolipoyl)lysine. Succinyl-CoA + Enzyme N6-(dihydrolipoyl)lysine <=> CoA + [Dihydrolipoyllysine-residue succinyltransferase] S-succinyldihydrolipoyllysine (R02570, EC 2.3.1.61). Catalysed by multifunctional 2-oxoglutarate metabolism enzyme: kgd.
Step 6: Enzyme N6-(dihydrolipoyl)lysine <=> Enzyme N6-(lipoyl)lysine. Enzyme N6-(dihydrolipoyl)lysine + NAD+ <=> Enzyme N6-(lipoyl)lysine + NADH + H+ (R07618, EC 1.8.1.4). Catalysed by dihydrolipoyl dehydrogenase: lpd (BN45_10511).
- Alternative to steps 4-5: 2-Oxoglutarate <=> Succinyl-CoA. 2 Reduced ferredoxin + Succinyl-CoA + CO2 + 2 H+ <=> 2 Oxidized ferredoxin + 2-Oxoglutarate + CoA (R01197, EC 1.2.7.11, 1.2.7.3). Catalysed by 2-oxoglutarate/2-oxoacid ferredoxin oxidoreductase subunit alpha: BN45_50837; 2-oxoglutarate/2-oxoacid ferredoxin oxidoreductase subunit beta: BN45_50836.
Step 7: Succinyl-CoA <=> Succinate. ATP + Succinate + CoA <=> ADP + Orthophosphate + Succinyl-CoA (R00405, EC 6.2.1.5). Catalysed by succinyl-CoA synthetase alpha subunit: sucD (BN45_20260); succinyl-CoA synthetase beta subunit: sucC (BN45_20259).
Step 8: Succinate <=> Fumarate. Quinone + Succinate <=> Hydroquinone + Fumarate (R02164, EC 1.3.5.1). Catalysed by succinate dehydrogenase flavoprotein subunit: BN45_10272, sdhA (BN45_60359); succinate dehydrogenase iron-sulfur subunit: BN45_10271, sdhB (BN45_60360); succinate dehydrogenase cytochrome b subunit: sdhC (BN45_60357); succinate dehydrogenase membrane anchor subunit: sdhD (BN45_60358); succinate dehydrogenase flavoprotein subunit: frdA (BN45_40028); succinate dehydrogenase iron-sulfur subunit: frdB (BN45_40029); succinate dehydrogenase subunit C: frdC (BN45_40030); succinate dehydrogenase subunit D: frdD (BN45_40031).
Step 9: Fumarate <=> (S)-Malate. (S)-Malate <=> Fumarate + H2O (R01082, EC 4.2.1.2). Catalysed by fumarate hydratase, class II: fum (BN45_30140).
Step 10: (S)-Malate <=> Oxaloacetate. (S)-Malate + NAD+ <=> Oxaloacetate + NADH + H+ (R00342, EC 1.1.1.37). Catalysed by malate dehydrogenase: mdh (BN45_30303). Alternatively: (S)-Malate + Quinone <=> Oxaloacetate + Hydroquinone (R00361, EC 1.1.5.4). Catalysed by malate dehydrogenase (quinone): mqo (BN45_51248).

De novo purine biosynthesis, PRPP + glutamine => IMP (module M00048, complete in this genome):
Step 1: 5-Phospho-alpha-D-ribose 1-diphosphate + L-Glutamine <=> 5-Phosphoribosylamine. 5-Phosphoribosylamine + Diphosphate + L-Glutamate <=> L-Glutamine + 5-Phospho-alpha-D-ribose 1-diphosphate + H2O (R01072, EC 2.4.2.14). Catalysed by amidophosphoribosyltransferase: purF (BN45_20075).
Step 2: 5-Phosphoribosylamine <=> 5'-Phosphoribosylglycinamide. ATP + 5-Phosphoribosylamine + Glycine <=> ADP + Orthophosphate + 5'-Phosphoribosylglycinamide (R04144, EC 6.3.4.13). Catalysed by phosphoribosylamine---glycine ligase: purD (BN45_20041).
Step 3: 5'-Phosphoribosylglycinamide <=> 5'-Phosphoribosyl-N-formylglycinamide. 10-Formyltetrahydrofolate + 5'-Phosphoribosylglycinamide <=> Tetrahydrofolate + 5'-Phosphoribosyl-N-formylglycinamide (R04325, EC 2.1.2.2). Catalysed by phosphoribosylglycinamide formyltransferase 1: purN (BN45_20265). Alternatively: Formate + ATP + 5'-Phosphoribosylglycinamide <=> ADP + Orthophosphate + 5'-Phosphoribosyl-N-formylglycinamide (R06974, EC 6.3.1.21). Catalysed by phosphoribosylglycinamide formyltransferase 2: purT (BN45_10433).
Step 4: 5'-Phosphoribosyl-N-formylglycinamide <=> 2-(Formamido)-N1-(5'-phosphoribosyl)acetamidine. ATP + 5'-Phosphoribosyl-N-formylglycinamide + L-Glutamine + H2O <=> ADP + Orthophosphate + 2-(Formamido)-N1-(5'-phosphoribosyl)acetamidine + L-Glutamate (R04463, EC 6.3.5.3). Catalysed by phosphoribosylformylglycinamidine synthase subunit PurS: BN45_20057; phosphoribosylformylglycinamidine synthase subunit PurQ / glutaminase: purQ (BN45_20058); phosphoribosylformylglycinamidine synthase subunit PurL: purL (BN45_20070).
Step 5: 2-(Formamido)-N1-(5'-phosphoribosyl)acetamidine <=> Aminoimidazole ribotide. ATP + 2-(Formamido)-N1-(5'-phosphoribosyl)acetamidine <=> ADP + Orthophosphate + Aminoimidazole ribotide (R04208, EC 6.3.3.1). Catalysed by phosphoribosylformylglycinamidine cyclo-ligase: purM (BN45_20076).
Step 6: Aminoimidazole ribotide <=> 5-Carboxyamino-1-(5-phospho-D-ribosyl)imidazole. ATP + Aminoimidazole ribotide + HCO3- <=> ADP + Orthophosphate + 5-Carboxyamino-1-(5-phospho-D-ribosyl)imidazole (R07404, EC 6.3.4.18). Catalysed by 5-(carboxyamino)imidazole ribonucleotide synthase: purK (BN45_60313).
Step 7: 5-Carboxyamino-1-(5-phospho-D-ribosyl)imidazole <=> 1-(5-Phospho-D-ribosyl)-5-amino-4-imidazolecarboxylate (R07405, EC 5.4.99.18). Catalysed by 5-(carboxyamino)imidazole ribonucleotide mutase: purE (BN45_60312).
